One subsystem of Path2Models BMID000000140688, a genome-scale metabolic model of Thermococcus barophilus (strain DSM 11836 / MP): 22 reactions and 43 genes.
The model assigns no subsystems; reactions are grouped by the KEGG pathway of their KEGG reaction, so a group may be only a fragment of its pathway. Arrows are two-way because the pipeline did not curate directions.

- H(+) + ATP + L-cysteine zwitterion + tRNA(Cys) <-> diphosphate(3-) + AMP + L-cysteinyl-tRNA(Cys) in the intracellular. L-Cysteine:tRNA(Cys) ligase (AMP-forming) (EC 6.1.1.16), encoded by cysS [TERMP_00522] or MetaCyc_GH3I_536_MONOMER.
- ATP + L-glutamate + tRNA(Glu) <-> diphosphate(3-) + AMP + L-glutamyl-tRNA(Glu) in the intracellular. L-glutamate:tRNA(Glu) ligase (AMP-forming) (EC 6.1.1.17, 6.1.1.24), encoded by TERMP_RS01050 [TERMP_00216] or MetaCyc_GH3I_219_MONOMER.
- H2O + ATP + L-glutamine zwitterion + L-glutamyl-tRNA(Glu) <-> 2 H(+) + ADP + L-glutamate + Gln-tRNA(Gln) + phosphate in the intracellular. Glu-tRNA(Gln):L-glutamine amido-ligase(ADP-forming) (EC 6.3.5.7), encoded by gatD [TERMP_00397] or gatE [TERMP_00398].
- H(+) + diphosphate(3-) + AMP + Gln-tRNA(Gln) <-> ATP + L-glutamine zwitterion + tRNA(Gln) in the intracellular. L-Glutamine:tRNA(Gln) ligase (AMP-forming) (EC 6.1.1.18), no gene assigned.
- H(+) + diphosphate(3-) + AMP + L-isoleucyl-tRNA(Ile) <-> L-isoleucine zwitterion + ATP + tRNA(Ile) in the intracellular. L-Isoleucine:tRNA(Ile) ligase (AMP-forming) (EC 6.1.1.5), encoded by ileS [TERMP_02153] or MetaCyc_GH3I_2199_MONOMER.
- H(+) + diphosphate(3-) + AMP + Asn-tRNA(Asn) <-> L-asparagine zwitterion + ATP + tRNA(Asn) in the intracellular. L-Asparagine:tRNA(Asn) ligase (AMP-forming) (EC 6.1.1.22), encoded by TERMP_RS00305 [TERMP_00063] or asnS [TERMP_01200] or MetaCyc_GH3I_1230_MONOMER.
- H(+) + diphosphate(3-) + AMP + L-histidyl-tRNA(His) <-> L-histidine zwitterion + ATP + tRNA(His) in the intracellular. L-Histidine:tRNA(His) ligase (AMP-forming) (EC 6.1.1.21), encoded by hisS [TERMP_01721] or MetaCyc_GH3I_1756_MONOMER.
- H(+) + diphosphate(3-) + AMP + L-phenylalanyl-tRNA(Phe) <-> ATP + tRNA(Phe) + L-phenylalanine in the intracellular. L-Phenylalanine:tRNA(Ala) ligase (AMP-forming) (EC 6.1.1.20), encoded by pheS [TERMP_00405] or pheT [TERMP_00406] or MetaCyc_GH3I_419_MONOMER or MetaCyc_GH3I_420_MONOMER.
- 2 H(+) + diphosphate(3-) + AMP + Arg-tRNA(Arg) <-> ATP + L-argininium(1+) + tRNA(Arg) in the intracellular. L-Arginine:tRNA(Arg) ligase (AMP-forming) (EC 6.1.1.19), encoded by TERMP_RS04355 [TERMP_00873] or MetaCyc_GH3I_894_MONOMER.
- H(+) + diphosphate(3-) + AMP + glycyl-tRNA(Gly) <-> glycine + ATP + tRNA(Gly) in the intracellular. glycine:tRNA(Gly) ligase (AMP-forming) (EC 6.1.1.14), encoded by glyS [TERMP_00298] or MetaCyc_GH3I_312_MONOMER.
- ATP + L-aspartate(1-) + tRNA(Asp) <-> diphosphate(3-) + AMP + L-aspartyl-tRNA(Asn) in the intracellular. L-Aspartate:tRNA(Asp) ligase (AMP-forming) (EC 6.1.1.12, 6.1.1.23), encoded by aspS [TERMP_00751] or MetaCyc_GH3I_772_MONOMER.
- H(+) + diphosphate(3-) + AMP + L-seryl-tRNA(Ser) <-> ATP + L-serine + tRNA(Ser) in the intracellular. L-Serine:tRNA(Ser) ligase (AMP-forming) (EC 6.1.1.11), encoded by serS [TERMP_01115] or MetaCyc_GH3I_1141_MONOMER.
- H(+) + ATP + L-serine + tRNA(Sec) <-> diphosphate(3-) + AMP + L-seryl-tRNA(Sec) in the intracellular. L-serine:tRNASec ligase (AMP-forming) (EC 6.1.1.11), encoded by serS [TERMP_01115] or MetaCyc_GH3I_1141_MONOMER.
- H(+) + diphosphate(3-) + AMP + Met-tRNA(Met) <-> ATP + L-methionine zwitterion + tRNA(Met) in the intracellular. L-Methionine:tRNAMet ligase (AMP-forming) (EC 6.1.1.10), encoded by metG [TERMP_00738] or MetaCyc_GH3I_757_MONOMER.
- H(+) + diphosphate(3-) + AMP + L-valyl-tRNA(Val) <-> L-valine zwitterion + ATP + tRNA(Val) in the intracellular. L-Valine:tRNAVal ligase (AMP-forming) (EC 6.1.1.9), encoded by TERMP_RS03575 [TERMP_00716] or MetaCyc_GH3I_735_MONOMER.
- H(+) + diphosphate(3-) + AMP + Ala-tRNA(Ala) <-> ATP + L-alanine zwitterion + tRNA(Ala) in the intracellular. L-Alanine:tRNA(Ala) ligase (AMP-forming) (EC 6.1.1.7), encoded by alaS [TERMP_01715] or MetaCyc_GH3I_1728_MONOMER or MetaCyc_GH3I_1750_MONOMER.
- H(+) + ATP + L-lysinium(1+) + MNXM95609 <-> diphosphate(3-) + AMP + L-lysyl-tRNA(Lys) in the intracellular. L-Lysine:tRNALys ligase (AMP-forming) (EC 6.1.1.6), encoded by lysS [TERMP_00942].
- H(+) + diphosphate(3-) + AMP + Leu-tRNA(Leu) <-> L-leucine zwitterion + ATP + tRNA(Leu) in the intracellular. L-Leucine:tRNA(Leu) ligase (AMP-forming) (EC 6.1.1.4), encoded by leuS [TERMP_00151] or MetaCyc_GH3I_153_MONOMER.
- H(+) + diphosphate(3-) + AMP + L-threonyl-tRNA(Thr) <-> L-threonine zwitterion + ATP + tRNA(Thr) in the intracellular. L-Threonine:tRNA(Thr) ligase (AMP-forming) (EC 6.1.1.3), encoded by TERMP_RS02440 [TERMP_00490] or MetaCyc_GH3I_504_MONOMER.
- H(+) + diphosphate(3-) + AMP + L-tryptophyl-tRNA(Trp) <-> ATP + tRNA(Trp) + L-tryptophan zwitterion in the intracellular. L-Tryptophan -tRNA(Trp) ligase (AMP-forming) (EC 6.1.1.2), encoded by TERMP_RS09345 [TERMP_01888] or MetaCyc_GH3I_1927_MONOMER.
- H(+) + diphosphate(3-) + AMP + L-tyrosyl-tRNA(Tyr) <-> ATP + L-tyrosine zwitterion + tRNA(Tyr) in the intracellular. L-Tyrosine:tRNA(Tyr) ligase (AMP-forming) (EC 6.1.1.1), encoded by TERMP_RS05940 [TERMP_01193] or MetaCyc_GH3I_1220_MONOMER.
- H(+) + diphosphate(3-) + AMP + L-prolyl-tRNA(Pro) <-> L-proline + ATP + tRNA(Pro) in the intracellular. L-proline:tRNA(Pro) ligase (AMP-forming) (EC 6.1.1.15), encoded by proS [TERMP_00726] or MetaCyc_GH3I_745_MONOMER.

Subsystem: Aminoacyl-tRNA biosynthesis